GCA_002222615.2 (dienerlab/2026_strain_course): thiamine diphosphate biosynthesis III (Staphylococcus)
Organism: an organism or community that the file does not name
3 reactions and 4 genes.

- 4-Methyl-5--2-phosphoethyl-thiazole + 4-Amino-2-methyl-5-diphosphomethylpyrimidine => PPi + Thiamine phosphate in the cytosol. 2-methyl-4-amino-5-hydroxymethylpyrimidine-diphosphate:4-methyl-5-(2-phosphoethyl)-thiazole 2-methyl-4-aminopyridine-5-methenyltransferase (EC 2.5.1.3), encoded by CP022412_2_2422.
- H2O + Thiamine phosphate => Phosphate + Thiamin in the cytosol. thiamin monophosphate phosphohydrolase (EC 3.1.3.2, 3.1.3.1), encoded by CP022412_2_1593 or CP022412_2_3405 or CP022412_2_372.
- H+ + 4-Amino-2-methyl-5-diphosphomethylpyrimidine + 2-(2-Carboxy-4-methylthiazol-5-yl)ethyl phosphate => CO2 + PPi + Thiamine phosphate in the cytosol. thiamine-phosphate diphosphorylase (EC 2.5.1.3), encoded by CP022412_2_2422.

Genes: CP022412_2_1593, CP022412_2_3405, CP022412_2_372, CP022412_2_2422